One subsystem of iVM679 (opencobra/m_model_collection), a genome-scale metabolic model of an organism or community that the file does not name: 5 reactions.
The model file names no subsystems; reactions are grouped by the subsystem or pathway that their identifiers have in BiGG, VMH, KEGG or MetaCyc, so a group may be only a fragment of its pathway.

1. alanine racemase, EC 5.1.1.1
   ala-L <=> ala-D  (cytoplasm)

2. asparagine synthetase, EC 6.3.1.1, 6.3.5.4
   asp-L + atp + nh4 => asn-L + ppi + h + amp  (cytoplasm)

3. L-asparaginase, EC 3.5.1.1, 3.5.1.38, 3.5.5.4
   asn-L + h2o => asp-L + nh4  (cytoplasm)

4. L-aspartase, EC 4.3.1.1
   asp-L => fum + nh4  (cytoplasm)

5. aspartate transaminase, EC 2.6.1.1
   akg + asp-L <=> glu-L + oaa  (cytoplasm)

Subsystem: Alanine and Aspartate Metabolism